One subsystem of Nostoc-punctiforme (paromita98/RECONSTRUCTION-OF-GENOME-SCALE-METABOLIC-MODEL), a genome-scale metabolic model of Nostoc punctiforme: 3 reactions.

- NADP + Gulonate ⇌ H+ + NADPH + Glucuronate in the cytosol. L-Gulonate:NADP+ 6-oxidoreductase (EC 1.1.1.19), no gene assigned.
- NADP + Xylitol ⇌ H+ + NADPH + L-Lyxulose in the cytosol. Xylitol:NADP+ 4-oxidoreductase (L-xylulose-forming) (EC 1.1.1.10), no gene assigned.
- NADP + Gulonate ⇌ H+ + NADPH + beta-D-Glucuronic acid in the cytosol. L-Gulonate:NADP+ 6-oxidoreductase (EC 1.1.1.19), no gene assigned.

Subsystem: D-glucuronate degradation I